A KEGG organism pathway
Organism: Corynebacterium sp. NML98-0116 (Prokaryotes > Bacteria > Actinomycetota > Corynebacterium)
Derived from the reference map by orthology, which does not show that the pathway is active here.
Only part of this genome's gene assignments is listed here.

## Reactions
Hydrogen sulfide => L-Cysteine. O-Acetyl-L-serine + Hydrogen sulfide <=> L-Cysteine + Acetate (R00897, EC 2.5.1.47). Catalysed by cysteine synthase: BJP05_02055.

The pathway described above: Sulfur cycle - Corynebacterium sp. NML98-0116
KEGG pathway corn01320
Class: Pathway map

Sulfur is one of the six most common chemical elements CHNOPS that constitute living organisms. This map shows a biogeochemical cycle of sulfur compounds and how different microorganisms are responsible for chemical transformations under different environments including atmospheric, hydrospheric and lithospheric environments. Details of chemical reactions and responsible enzymes are shown in map00920 for Sulfur metabolism. Here chemical transformations are represented by KEGG modules, including sulfur reduction from elemental sulfur to hydrogen sulfide by sulfur-reducing bacteria and archaea, sulfide oxidation from hydrogen sulfide to elemental sulfur by sulfur-oxidizing phototrophs, sulfur oxidataion from thiosulfate to sulfate by sulfur-oxidizing chemotrophs, dissimilatory sulfate reduction by sulfate-reducing bacteria and archaea, and assimilatory sulfate reduction by both prokaryotes and eukaryotes excluding animals.

## Modules complete in this genome
Cysteine biosynthesis, serine => cysteine (M00021)
